Path2Models BMID000000141829: Pentose phosphate pathway
Organism: Proteus mirabilis (strain HI4320)
32 reactions and 53 genes.
The model assigns no subsystems; reactions are grouped by the KEGG pathway of their KEGG reaction, so a group may be only a fragment of its pathway. Arrows are two-way because the pipeline did not curate directions.

1. D-fructose-1,6-bisphosphate D-glyceraldehyde-3-phosphate-lyase (glycerone-phosphate-forming) (MNXR2184_i), EC 4.1.2.13
   D-fructofuranose 1,6-bisphosphate(4-) <-> D-glyceraldehyde 3-phosphate + glycerone phosphate  (intracellular)
   Genes: fbaA [PMI0243] or fbaB [PMI1592] or MetaCyc_GJIW_243_MONOMER or MetaCyc_GJIW_1609_MONOMER

2. 2-dehydro-3-deoxy-D-gluconate-6-phosphate D-glyceraldehyde-3-phosphate-lyase (MNXR1488_i), EC 4.1.2.-, 4.1.2.14
   pyruvate + D-glyceraldehyde 3-phosphate <-> 2-dehydro-3-deoxy-6-phosphonato-D-gluconate(3-)  (intracellular)
   Genes: PMI_RS10580 [PMI2147] or PMI_RS13610 [PMI2761] or MetaCyc_GJIW_2184_MONOMER or MetaCyc_GJIW_2810_MONOMER

3. ATP:2-dehydro-3-deoxy-D-gluconate 6-phosphotransferase (MNXR1485_i), EC 2.7.1.45
   H(+) + 2-dehydro-3-deoxy-6-phosphonato-D-gluconate(3-) + ADP <-> ATP + 2-dehydro-3-deoxy-D-gluconate  (intracellular)
   Genes: PMI_RS10575 [PMI2146] or MetaCyc_GJIW_2183_MONOMER

4. 6-Phospho-D-gluconate hydro-lyase(2-dehydro-3-deoxy-6-phospho-D-gluconate-forming) (MNXR1874_i), EC 4.2.1.12
   H2O + 2-dehydro-3-deoxy-6-phosphonato-D-gluconate(3-) <-> 6-phosphonatooxy-D-gluconate  (intracellular)
   Genes: edd [PMI2760] or MetaCyc_GJIW_2809_MONOMER

5. 6-phospho-D-gluconate:NADP+ 2-oxidoreductase (decarboxylating) (MNXR2793_i), EC 1.1.1.-, 1.1.1.44
   CO(2) + D-ribulose 5-phosphate(2-) + NADPH <-> 6-phosphonatooxy-D-gluconate + NADP(+)  (intracellular)
   Genes: gnd [PMI0655] or MetaCyc_GJIW_669_MONOMER

6. 6-Phospho-D-glucono-1,5-lactone lactonohydrolase (MNXR4190_i), EC 3.1.1.31
   H2O + 6-O-phosphono-D-glucono-1,5-lactone <-> H(+) + 6-phosphonatooxy-D-gluconate  (intracellular)
   Genes: pgl [PMI0601] or MetaCyc_GJIW_616_MONOMER

7. ATP:D-Gluconate 6-phosphotransferase (MNXR2794_i), EC 2.7.1.12
   H(+) + 6-phosphonatooxy-D-gluconate + ADP <-> ATP + D-gluconate  (intracellular)
   Genes: gntK [PMI2673] or MetaCyc_GJIW_2722_MONOMER

8. D-gluconate:NADP+ 2-oxidoreductase (MNXR6884_i), EC 1.1.1.215
   H(+) + 2-dehydro-D-gluconate + NADPH <-> D-gluconate + NADP(+)  (intracellular)
   Genes: ghrB [PMI1952] or MetaCyc_GJIW_1988_MONOMER

9. D-Gluconate:(acceptor) 2-oxidoreductase (MNXR59281_i), EC 1.1.99.3
   H(+) + D-gluconate + FAD <-> H(+) + FADH2 + 2-dehydro-D-gluconate  (intracellular)
   Genes: ghrB [PMI1952]

10. D-Glucono-1,5-lactone lactonohydrolase (MNXR5689_i), EC 3.1.1.17
   H2O + D-glucono-1,5-lactone <-> H(+) + D-gluconate  (intracellular)

11. D-glucose-6-phosphate:NADP+ 1-oxidoreductase (MNXR2456_i), EC 1.1.1.49
   H(+) + 6-O-phosphono-D-glucono-1,5-lactone + NADPH <-> NADP(+) + beta-D-glucose 6-phosphate(2-)  (intracellular)
   Genes: zwf [PMI1157] or MetaCyc_GJIW_1165_MONOMER

12. alpha-D-Glucose 6-phosphate ketol-isomerase (MNXR6501_i), EC 5.1.3.15, 5.3.1.9
   alpha-D-glucose 6-phosphate(2-) <-> beta-D-glucose 6-phosphate(2-)  (intracellular)
   Genes: pgi [PMI2754] or PMI_RS07295 [PMI1505]

13. beta-D-Glucose:NADP+ 1-oxoreductase (MNXR6068_i), EC 1.1.1.119, 1.1.1.47
   H(+) + D-glucono-1,5-lactone + NADPH <-> beta-D-glucose + NADP(+)  (intracellular)
   Genes: PMI_RS07455 [PMI1532] or MetaCyc_GJIW_1549_MONOMER

14. beta-D-Glucose:NAD+ 1-oxoreductase (MNXR14840_i), EC 1.1.1.118, 1.1.1.47
   H(+) + NADH(2-) + D-glucono-1,5-lactone <-> beta-D-glucose + NAD(+)  (intracellular)
   Genes: PMI_RS07455 [PMI1532]

15. beta-D-Glucose:oxygen 1-oxidoreductase (MNXR6933_i), EC 1.1.3.4, 1.1.3.5
   beta-D-glucose + dioxygen <-> hydrogen peroxide + D-glucono-1,5-lactone  (intracellular)
   Genes: PMI_RS07455 [PMI1532]

16. D-glucose:ubiquinone oxidoreductase (MNXR36337_i), EC 1.1.5.2
   D-glucono-1,5-lactone + Ubiquinol <-> D-glucopyranose + Ubiquinone  (intracellular)
   Genes: PMI_RS08695 [PMI1773]

17. D-glucose:acceptor 1-oxidoreductase (MNXR56635_i), EC 1.1.99.10, 1.1.99.35
   AH2 + D-glucono-1,5-lactone <-> D-glucopyranose + an oxidized electron acceptor  (intracellular)
   Genes: PMI_RS08695 [PMI1773]

18. 2-deoxy-D-ribose-5-phosphate acetaldehyde-lyase (D-glyceraldehyde-3-phosphate-forming) (MNXR1794_i), EC 4.1.2.4
   D-glyceraldehyde 3-phosphate + acetaldehyde <-> 2-deoxy-D-ribofuranose 5-phosphate(2-)  (intracellular)
   Genes: deoC [PMI2416] or deoC [PMI3512] or MetaCyc_GJIW_2465_MONOMER or MetaCyc_GJIW_3597_MONOMER

19. R02750 (MNXR34453_i), EC 2.7.1.15
   H(+) + 2-deoxy-D-ribofuranose 5-phosphate(2-) + ADP <-> ATP + Deoxyribose  (intracellular)
   Genes: rbsK [PMI0089] or rbsK [PMI3049] or rbsK [PMI3513]

20. 2-deoxy-D-ribose 1-phosphate 1,5-phosphomutase (MNXR4396_i), EC 5.4.2.7
   2-deoxy-alpha-D-ribose 1-phosphate(2-) <-> 2-deoxy-D-ribofuranose 5-phosphate(2-)  (intracellular)
   Genes: deoB [PMI2414] or MetaCyc_GJIW_2463_MONOMER

21. Sedoheptulose-7-phosphate:D-glyceraldehyde-3-phosphate glycolaldehyde transferase (MNXR56324_i), EC 2.2.1.1
   sedoheptulose 7-phosphate(2-) + D-glyceraldehyde 3-phosphate <-> D-xylulose 5-phosphate(2-) + D-ribose 5-phosphate  (intracellular)
   Genes: tkt [PMI0240] or MetaCyc_GJIW_240_MONOMER

22. ATP:D-ribose-5-phosphate diphosphotransferase (MNXR55861_i), EC 2.7.6.1
   H(+) + AMP + 5-phosphoribosyl diphosphate <-> ATP + D-ribose 5-phosphate  (intracellular)
   Genes: prs [PMI1083] or MetaCyc_GJIW_1092_MONOMER

23. D-Ribose 1,5-phosphomutase (MNXR55844_i), EC 5.4.2.2, 5.4.2.7
   alpha-D-ribose 1-phosphate(2-) <-> D-ribose 5-phosphate  (intracellular)
   Genes: deoB [PMI2414] or pgm [PMI0548] or MetaCyc_GJIW_2463_MONOMER

24. ATP:D-ribose 5-phosphotransferase (MNXR57089_i), EC 2.7.1.15
   H(+) + ADP + D-ribose 5-phosphate <-> ATP + beta-D-ribose  (intracellular)
   Genes: rbsK [PMI0089] or rbsK [PMI3049] or rbsK [PMI3513]

25. D-ribose-5-phosphate aldose-ketose-isomerase (MNXR55894_i), EC 5.3.1.20, 5.3.1.6
   D-ribulose 5-phosphate(2-) <-> D-ribose 5-phosphate  (intracellular)
   Genes: rpiA [PMI2032] or PMI_RS12505 [PMI2529] or MetaCyc_GJIW_2070_MONOMER or MetaCyc_GJIW_2580_MONOMER

26. D-Ribulose-5-phosphate 3-epimerase (MNXR4653_i), EC 5.1.3.1
   D-xylulose 5-phosphate(2-) <-> D-ribulose 5-phosphate(2-)  (intracellular)
   Genes: rpe [PMI3030] or MetaCyc_GJIW_3088_MONOMER

27. D-Fructose 6-phosphate:D-glyceraldehyde-3-phosphate glycolaldehyde transferase (MNXR35646_i), EC 2.2.1.1
   D-xylulose 5-phosphate(2-) + D-erythrose 4-phosphate(2-) <-> D-glyceraldehyde 3-phosphate + beta-D-fructofuranose 6-phosphate(2-)  (intracellular)
   Genes: tkt [PMI0240] or MetaCyc_GJIW_240_MONOMER

28. sedoheptulose-7-phosphate:D-glyceraldehyde-3-phosphate glyceronetransferase (MNXR35645_i), EC 2.2.1.2
   D-erythrose 4-phosphate(2-) + beta-D-fructofuranose 6-phosphate(2-) <-> sedoheptulose 7-phosphate(2-) + D-glyceraldehyde 3-phosphate  (intracellular)
   Genes: tal [PMI0006] or MetaCyc_GJIW_6_MONOMER

29. ATP:D-fructose-6-phosphate 1-phosphotransferase (MNXR39694_i), EC 2.7.1.11
   H(+) + D-fructofuranose 1,6-bisphosphate(4-) + ADP <-> ATP + beta-D-fructofuranose 6-phosphate(2-)  (intracellular)
   Genes: pfkA [PMI3203] or glpX [PMI1524] or fbp [PMI3397] or MetaCyc_GJIW_3260_MONOMER

30. D-Fructose-1,6-bisphosphate 1-phosphohydrolase (MNXR39683_i), EC 3.1.3.11
   H2O + D-fructofuranose 1,6-bisphosphate(4-) <-> beta-D-fructofuranose 6-phosphate(2-) + phosphate  (intracellular)
   Genes: glpX [PMI1524] or fbp [PMI3397] or pfkA [PMI3203] or MetaCyc_GJIW_1541_MONOMER or MetaCyc_GJIW_3479_MONOMER

31. alpha-D-Glucose 6-phosphate ketol-isomerase (MNXR35757_i), EC 5.3.1.9
   beta-D-fructofuranose 6-phosphate(2-) <-> alpha-D-glucose 6-phosphate(2-)  (intracellular)
   Genes: pgi [PMI2754] or MetaCyc_GJIW_2803_MONOMER

32. ADP:D-fructose-6-phosphate 1-phosphotransferase (MNXR39702_i), EC 2.7.1.146
   H(+) + AMP + D-fructofuranose 1,6-bisphosphate(4-) <-> ADP + beta-D-fructofuranose 6-phosphate(2-)  (intracellular)
   Genes: glpX [PMI1524] or pfkA [PMI3203] or fbp [PMI3397]